Fructose and mannose metabolism in Streptococcus anginosus 1 2 62CV
Subsystem of AGORA2 Streptococcus anginosus 1 2 62CV, a genome-scale metabolic model of Streptococcus anginosus 1 2 62CV, version 2.01. It holds 3 reactions and 3 genes.

1. D-Fructose 1-Phosphate D-Glyceraldehyde-3-Phosphate-Lyase (FBA2), EC 4.1.2.13
   D-Fructose 1-phosphate <-> Dihydroxyacetone phosphate + D-Glyceraldehyde  (cytosol)
   Genes: 742820.3.peg.1088

2. Hexokinase (D-Fructose:ATP) (HEX7), EC 2.7.1.1, 2.7.1.4
   ATP + D-Fructose -> ADP + D-Fructose 6-phosphate + H+  (cytosol)
   Genes: 742820.3.peg.1197

3. Mannose-6-Phosphate Isomerase (MAN6PI), EC 5.3.1.8
   D-Mannose 6-phosphate <-> D-Fructose 6-phosphate  (cytosol)
   Genes: 742820.3.peg.1187

Genes: 742820.3.peg.1088, 742820.3.peg.1197, 742820.3.peg.1187